GCA_000020225.1 (dienerlab/2026_strain_course): fatty acid biosynthesis initiation I
Organism: an organism or community that the file does not name
13 reactions and 4 genes.

1. Acetyl-CoA carbon-dioxide ligase, EC 2.1.3.15
   Acetyl-CoA + carboxybiotin -> Malonyl-CoA + BIOT  (cytosol)

2. Malonyl-CoA:[acyl-carrier-protein] S-malonyltransferase, EC 2.3.1.39
   Malonyl-CoA + ACP -> CoA + Malonyl-acyl-carrierprotein-  (cytosol)
   Genes: CP001071_1_1509

3. Octanoyl-[acyl-carrier protein]:malonyl-[acyl-carrier-protein] C-acyltransferase (decarboxylating), EC 2.3.1.179, 2.3.1.41
   H+ + Octanoyl-ACP + Malonyl-acyl-carrierprotein- -> CO2 + 3-oxodecanoyl-acp + ACP  (cytosol)
   Genes: CP001071_1_1329 or CP001071_1_635

4. acetyl-CoA:[acyl-carrier-protein] S-acetyltransferase, EC 2.3.1.180
   Acetyl-CoA + ACP <-> CoA + Acetyl-ACP  (cytosol)
   Genes: CP001071_1_635

5. Acyl-[acyl-carrier-protein]:malonyl-[acyl-carrier-protein] C-acyltransferase (decarboxylating), EC 2.3.1.179, 2.3.1.41
   H+ + Malonyl-acyl-carrierprotein- + Acetyl-ACP -> CO2 + Acetoacetyl-ACP + ACP  (cytosol)
   Genes: CP001071_1_1329 or CP001071_1_635

6. Tetradecanoyl-[acyl-carrier protein]:malonyl-[acyl-carrier-protein] C-acyltransferase (decarboxylating), EC 2.3.1.179, 2.3.1.41
   H+ + Myristoyl-ACP + Malonyl-acyl-carrierprotein- -> CO2 + 3-oxohexadecanoyl-acp + ACP  (cytosol)
   Genes: CP001071_1_1329 or CP001071_1_635

7. dodecanoyl-[acyl-carrier-protein]:malonyl-[acyl-carrier-protein] C-acyltransferase (decarboxylating), EC 2.3.1.179, 2.3.1.41
   H+ + Dodecanoyl-ACP + Malonyl-acyl-carrierprotein- -> CO2 + 3-oxotetradecanoyl-acp + ACP  (cytosol)
   Genes: CP001071_1_1329 or CP001071_1_635

8. butyryl-[acyl-carrier protein]:malonyl-[acyl-carrier-protein] C-acyltransferase (decarboxylating), EC 2.3.1.179, 2.3.1.41
   H+ + Butyryl-ACP + Malonyl-acyl-carrierprotein- -> CO2 + 3-Oxohexanoyl-[acp] + ACP  (cytosol)
   Genes: CP001071_1_1329 or CP001071_1_635

9. Decanoyl-[acyl-carrier protein]:malonyl-[acyl-carrier-protein] C-acyltransferase (decarboxylating), EC 2.3.1.179, 2.3.1.41
   H+ + Decanoyl-ACP + Malonyl-acyl-carrierprotein- -> CO2 + 3-oxododecanoyl-acp + ACP  (cytosol)
   Genes: CP001071_1_1329 or CP001071_1_635

10. hexanoyl-[acyl-carrier protein]:malonyl-[acyl-carrier-protein] C-acyltransferase (decarboxylating), EC 2.3.1.179, 2.3.1.41
   H+ + Hexanoyl-ACP + Malonyl-acyl-carrierprotein- -> CO2 + 3-oxooctanoyl-acp + ACP  (cytosol)
   Genes: CP001071_1_1329 or CP001071_1_635

11. beta-ketoacyl-ACP synthase (2), EC 2.3.1.180
   H+ + Acetyl-CoA + Malonyl-acyl-carrierprotein- -> CO2 + CoA + Acetoacetyl-ACP  (cytosol)
   Genes: CP001071_1_635

12. Acetyl-CoA:carbon-dioxide ligase (ADP-forming), EC 2.1.3.15
   Acetyl-CoA + Carboxybiotin-carboxyl-carrier protein -> Malonyl-CoA + Holo-[carboxylase]  (cytosol)

13. dTDP-4-amino-4,6-dideoxy-D-glucose acetyltransferase, EC 4.6.1.12
   Acetyl-CoA + dTDP-4-amino-4,6-dideoxy-D-galactose -> H+ + CoA + dTDP-4-acetamido-4,6-dideoxy-D-galactose  (cytosol)
   Genes: CP001071_1_1245 or CP001071_1_1509